A KEGG organism pathway
Organism: Lemur catta (Ring-tailed lemur) (Eukaryotes > Animals > Mammals > Primates) (part 1 of 15)
Derived from the reference map by orthology, which does not show that the pathway is active here.

Reaction sequence 1:
1) Acetyl-[acyl-carrier protein] + Malonyl-[acyl-carrier protein] <=> Acetoacetyl-[acp]. Acetyl-[acyl-carrier protein] + Malonyl-[acyl-carrier protein] <=> Acetoacetyl-[acp] + CO2 + Acyl-carrier protein (R04355, EC 2.3.1.179, 2.3.1.85). Catalysed by fatty acid synthase, animal type: FASN (123650731); 3-oxoacyl-[acyl-carrier-protein] synthase II: OXSM (123628202).
2) Acetoacetyl-[acp] <=> (3R)-3-Hydroxybutanoyl-[acyl-carrier protein]. (3R)-3-Hydroxybutanoyl-[acyl-carrier protein] + NADP+ <=> Acetoacetyl-[acp] + NADPH + H+ (R04533, EC 2.3.1.85, 1.1.1.-). Catalysed by fatty acid synthase, animal type: FASN; carbonyl reductase 4 / 3-oxoacyl-[acyl-carrier protein] reductase beta subunit: CBR4 (123638707).
3) (3R)-3-Hydroxybutanoyl-[acyl-carrier protein] <=> But-2-enoyl-[acyl-carrier protein]. (3R)-3-Hydroxybutanoyl-[acyl-carrier protein] <=> But-2-enoyl-[acyl-carrier protein] + H2O (R04428, EC 2.3.1.85, 4.2.1.-). Catalysed by fatty acid synthase, animal type: FASN; 3-hydroxyacyl-thioester dehydratase, animal type: HTD2 (123623357).
4) But-2-enoyl-[acyl-carrier protein] <=> Butyryl-[acp]. Butyryl-[acp] + NADP+ <=> But-2-enoyl-[acyl-carrier protein] + NADPH + H+ (R04430, EC 2.3.1.85, 1.3.1.-). Catalysed by fatty acid synthase, animal type: FASN; mitochondrial enoyl-[acyl-carrier protein] reductase / trans-2-enoyl-CoA reductase: MECR (123634288).
5) Butyryl-[acp] + Malonyl-[acyl-carrier protein] <=> 3-Oxohexanoyl-[acp]. Butyryl-[acp] + Malonyl-[acyl-carrier protein] <=> 3-Oxohexanoyl-[acp] + CO2 + Acyl-carrier protein (R04952, EC 2.3.1.179, 2.3.1.85). Catalysed by fatty acid synthase, animal type: FASN; 3-oxoacyl-[acyl-carrier-protein] synthase II: OXSM.
6) 3-Oxohexanoyl-[acp] <=> (3R)-3-Hydroxyhexanoyl-[acyl-carrier protein]. (3R)-3-Hydroxyhexanoyl-[acyl-carrier protein] + NADP+ <=> 3-Oxohexanoyl-[acp] + NADPH + H+ (R04953, EC 2.3.1.85, 1.1.1.-). Catalysed by fatty acid synthase, animal type: FASN; carbonyl reductase 4 / 3-oxoacyl-[acyl-carrier protein] reductase beta subunit: CBR4.
7) (3R)-3-Hydroxyhexanoyl-[acyl-carrier protein] <=> trans-Hex-2-enoyl-[acp]. (3R)-3-Hydroxyhexanoyl-[acyl-carrier protein] <=> trans-Hex-2-enoyl-[acp] + H2O (R04954, EC 2.3.1.85, 4.2.1.-). Catalysed by fatty acid synthase, animal type: FASN; 3-hydroxyacyl-thioester dehydratase, animal type: HTD2.
8) trans-Hex-2-enoyl-[acp] <=> Hexanoyl-[acp]. Hexanoyl-[acp] + NADP+ <=> trans-Hex-2-enoyl-[acp] + NADPH + H+ (R04956, EC 2.3.1.85, 1.3.1.-). Catalysed by fatty acid synthase, animal type: FASN; mitochondrial enoyl-[acyl-carrier protein] reductase / trans-2-enoyl-CoA reductase: MECR.
9) Hexanoyl-[acp] + Malonyl-[acyl-carrier protein] <=> 3-Oxooctanoyl-[acp]. Hexanoyl-[acp] + Malonyl-[acyl-carrier protein] <=> 3-Oxooctanoyl-[acp] + CO2 + Acyl-carrier protein (R04957, EC 2.3.1.179, 2.3.1.85). Catalysed by fatty acid synthase, animal type: FASN; 3-oxoacyl-[acyl-carrier-protein] synthase II: OXSM.
10) 3-Oxooctanoyl-[acp] <=> (3R)-3-Hydroxyoctanoyl-[acyl-carrier protein]. (3R)-3-Hydroxyoctanoyl-[acyl-carrier protein] + NADP+ <=> 3-Oxooctanoyl-[acp] + NADPH + H+ (R04536, EC 2.3.1.85, 1.1.1.-). Catalysed by fatty acid synthase, animal type: FASN; carbonyl reductase 4 / 3-oxoacyl-[acyl-carrier protein] reductase beta subunit: CBR4.
11) (3R)-3-Hydroxyoctanoyl-[acyl-carrier protein] <=> trans-Oct-2-enoyl-[acp]. (3R)-3-Hydroxyoctanoyl-[acyl-carrier protein] <=> trans-Oct-2-enoyl-[acp] + H2O (R04537, EC 2.3.1.85, 4.2.1.-). Catalysed by fatty acid synthase, animal type: FASN; 3-hydroxyacyl-thioester dehydratase, animal type: HTD2.
12) trans-Oct-2-enoyl-[acp] <=> Octanoyl-[acp]. Octanoyl-[acp] + NADP+ <=> trans-Oct-2-enoyl-[acp] + NADPH + H+ (R04959, EC 2.3.1.85, 1.3.1.-). Catalysed by fatty acid synthase, animal type: FASN; mitochondrial enoyl-[acyl-carrier protein] reductase / trans-2-enoyl-CoA reductase: MECR.
13) Octanoyl-[acp] + Malonyl-[acyl-carrier protein] <=> 3-Oxodecanoyl-[acp]. Octanoyl-[acp] + Malonyl-[acyl-carrier protein] <=> 3-Oxodecanoyl-[acp] + CO2 + Acyl-carrier protein (R04960, EC 2.3.1.179, 2.3.1.85). Catalysed by fatty acid synthase, animal type: FASN; 3-oxoacyl-[acyl-carrier-protein] synthase II: OXSM.
14) 3-Oxodecanoyl-[acp] <=> (3R)-3-Hydroxydecanoyl-[acyl-carrier protein]. (3R)-3-Hydroxydecanoyl-[acyl-carrier protein] + NADP+ <=> 3-Oxodecanoyl-[acp] + NADPH (R04534, EC 2.3.1.85, 1.1.1.-). Catalysed by fatty acid synthase, animal type: FASN; carbonyl reductase 4 / 3-oxoacyl-[acyl-carrier protein] reductase beta subunit: CBR4.
15) (3R)-3-Hydroxydecanoyl-[acyl-carrier protein] <=> trans-Dec-2-enoyl-[acp]. (3R)-3-Hydroxydecanoyl-[acyl-carrier protein] <=> trans-Dec-2-enoyl-[acp] + H2O (R04535, EC 2.3.1.85, 4.2.1.-). Catalysed by fatty acid synthase, animal type: FASN; 3-hydroxyacyl-thioester dehydratase, animal type: HTD2.
16) trans-Dec-2-enoyl-[acp] <=> Decanoyl-[acp]. Decanoyl-[acp] + NADP+ <=> trans-Dec-2-enoyl-[acp] + NADPH + H+ (R04962, EC 2.3.1.85, 1.3.1.-). Catalysed by fatty acid synthase, animal type: FASN; mitochondrial enoyl-[acyl-carrier protein] reductase / trans-2-enoyl-CoA reductase: MECR.
17) Decanoyl-[acp] + Malonyl-[acyl-carrier protein] <=> 3-Oxododecanoyl-[acp]. Decanoyl-[acp] + Malonyl-[acyl-carrier protein] <=> 3-Oxododecanoyl-[acp] + CO2 + Acyl-carrier protein (R04963, EC 2.3.1.179, 2.3.1.85). Catalysed by fatty acid synthase, animal type: FASN; 3-oxoacyl-[acyl-carrier-protein] synthase II: OXSM.
18) 3-Oxododecanoyl-[acp] <=> (3R)-3-Hydroxydodecanoyl-[acyl-carrier protein]. (3R)-3-Hydroxydodecanoyl-[acyl-carrier protein] + NADP+ <=> 3-Oxododecanoyl-[acp] + NADPH + H+ (R04964, EC 2.3.1.85, 1.1.1.-). Catalysed by fatty acid synthase, animal type: FASN; carbonyl reductase 4 / 3-oxoacyl-[acyl-carrier protein] reductase beta subunit: CBR4.
19) (3R)-3-Hydroxydodecanoyl-[acyl-carrier protein] <=> trans-Dodec-2-enoyl-[acp]. (3R)-3-Hydroxydodecanoyl-[acyl-carrier protein] <=> trans-Dodec-2-enoyl-[acp] + H2O (R04965, EC 2.3.1.85, 4.2.1.-). Catalysed by fatty acid synthase, animal type: FASN; 3-hydroxyacyl-thioester dehydratase, animal type: HTD2.
20) trans-Dodec-2-enoyl-[acp] <=> Dodecanoyl-[acyl-carrier protein]. Dodecanoyl-[acyl-carrier protein] + NADP+ <=> trans-Dodec-2-enoyl-[acp] + NADPH + H+ (R04725, EC 2.3.1.85, 1.3.1.-). Catalysed by fatty acid synthase, animal type: FASN; mitochondrial enoyl-[acyl-carrier protein] reductase / trans-2-enoyl-CoA reductase: MECR.
21) Dodecanoyl-[acyl-carrier protein] + Malonyl-[acyl-carrier protein] <=> 3-Oxotetradecanoyl-[acp]. Dodecanoyl-[acyl-carrier protein] + Malonyl-[acyl-carrier protein] <=> 3-Oxotetradecanoyl-[acp] + CO2 + Acyl-carrier protein (R04726, EC 2.3.1.179, 2.3.1.85). Catalysed by fatty acid synthase, animal type: FASN; 3-oxoacyl-[acyl-carrier-protein] synthase II: OXSM.
22) 3-Oxotetradecanoyl-[acp] <=> (3R)-3-Hydroxytetradecanoyl-[acyl-carrier protein]. (3R)-3-Hydroxytetradecanoyl-[acyl-carrier protein] + NADP+ <=> 3-Oxotetradecanoyl-[acp] + NADPH + H+ (R04566, EC 2.3.1.85, 1.1.1.-). Catalysed by fatty acid synthase, animal type: FASN; carbonyl reductase 4 / 3-oxoacyl-[acyl-carrier protein] reductase beta subunit: CBR4.
23) (3R)-3-Hydroxytetradecanoyl-[acyl-carrier protein] <=> trans-Tetradec-2-enoyl-[acp]. (3R)-3-Hydroxytetradecanoyl-[acyl-carrier protein] <=> trans-Tetradec-2-enoyl-[acp] + H2O (R04568, EC 2.3.1.85, 4.2.1.-). Catalysed by fatty acid synthase, animal type: FASN; 3-hydroxyacyl-thioester dehydratase, animal type: HTD2.
24) trans-Tetradec-2-enoyl-[acp] <=> Tetradecanoyl-[acp]. Tetradecanoyl-[acp] + NADP+ <=> trans-Tetradec-2-enoyl-[acp] + NADPH + H+ (R04967, EC 2.3.1.85, 1.3.1.-). Catalysed by fatty acid synthase, animal type: FASN; mitochondrial enoyl-[acyl-carrier protein] reductase / trans-2-enoyl-CoA reductase: MECR.
25) Tetradecanoyl-[acp] + Malonyl-[acyl-carrier protein] <=> 3-Oxohexadecanoyl-[acp]. Tetradecanoyl-[acp] + Malonyl-[acyl-carrier protein] <=> 3-Oxohexadecanoyl-[acp] + CO2 + Acyl-carrier protein (R04968, EC 2.3.1.179, 2.3.1.85). Catalysed by fatty acid synthase, animal type: FASN; 3-oxoacyl-[acyl-carrier-protein] synthase II: OXSM.
26) 3-Oxohexadecanoyl-[acp] <=> (3R)-3-Hydroxypalmitoyl-[acyl-carrier protein]. (3R)-3-Hydroxypalmitoyl-[acyl-carrier protein] + NADP+ <=> 3-Oxohexadecanoyl-[acp] + NADPH + H+ (R04543, EC 2.3.1.85, 1.1.1.-). Catalysed by fatty acid synthase, animal type: FASN; carbonyl reductase 4 / 3-oxoacyl-[acyl-carrier protein] reductase beta subunit: CBR4.
27) (3R)-3-Hydroxypalmitoyl-[acyl-carrier protein] <=> trans-Hexadec-2-enoyl-[acp]. (3R)-3-Hydroxypalmitoyl-[acyl-carrier protein] <=> trans-Hexadec-2-enoyl-[acp] + H2O (R04544, EC 2.3.1.85, 4.2.1.-). Catalysed by fatty acid synthase, animal type: FASN; 3-hydroxyacyl-thioester dehydratase, animal type: HTD2.
28) trans-Hexadec-2-enoyl-[acp] <=> Hexadecanoyl-[acp]. Hexadecanoyl-[acp] + NADP+ <=> trans-Hexadec-2-enoyl-[acp] + NADPH + H+ (R04970, EC 2.3.1.85, 1.3.1.-). Catalysed by fatty acid synthase, animal type: FASN; mitochondrial enoyl-[acyl-carrier protein] reductase / trans-2-enoyl-CoA reductase: MECR.

Reaction sequence 2:
1) Palmitoyl-CoA <=> trans-Hexadec-2-enoyl-CoA. Palmitoyl-CoA + FAD <=> trans-Hexadec-2-enoyl-CoA + FADH2 (R01279, EC 1.3.3.6, 1.3.8.7, 1.3.8.8, 1.3.8.9). Catalysed by acyl-CoA oxidase: ACOX3 (123622139), ACOX1 (123650816); acyl-CoA dehydrogenase: ACADM (123635505); long-chain-acyl-CoA dehydrogenase: ACADL (123643779); very long chain acyl-CoA dehydrogenase: ACADVL (123650853).
2) trans-Hexadec-2-enoyl-CoA <=> (S)-3-Hydroxyhexadecanoyl-CoA. (S)-3-Hydroxyhexadecanoyl-CoA <=> trans-Hexadec-2-enoyl-CoA + H2O (R04738, EC 4.2.1.17). Catalysed by enoyl-CoA hydratase: ECHS1 (123650193); enoyl-CoA hydratase / 3-hydroxyacyl-CoA dehydrogenase / 3,2-trans-enoyl-CoA isomerase: EHHADH (123630345); enoyl-CoA hydratase / long-chain 3-hydroxyacyl-CoA dehydrogenase: HADHA (123636688).
3) (S)-3-Hydroxyhexadecanoyl-CoA <=> 3-Oxopalmitoyl-CoA. (S)-3-Hydroxyhexadecanoyl-CoA + NAD+ <=> 3-Oxopalmitoyl-CoA + NADH + H+ (R04737, EC 1.1.1.211, 1.1.1.35). Catalysed by 3-hydroxyacyl-CoA dehydrogenase: HADH (123627735); enoyl-CoA hydratase / 3-hydroxyacyl-CoA dehydrogenase / 3,2-trans-enoyl-CoA isomerase: EHHADH; enoyl-CoA hydratase / long-chain 3-hydroxyacyl-CoA dehydrogenase: HADHA.
4) 3-Oxopalmitoyl-CoA <=> Tetradecanoyl-CoA + Acetyl-CoA. Tetradecanoyl-CoA + Acetyl-CoA <=> CoA + 3-Oxopalmitoyl-CoA (R03991, EC 2.3.1.16). Catalysed by acetyl-CoA acyltransferase 2: ACAA2 (123621943); acetyl-CoA acyltransferase: HADHB (123636689); acetyl-CoA acyltransferase 1: ACAA1 (123627146).
5) Tetradecanoyl-CoA <=> trans-Tetradec-2-enoyl-CoA. Tetradecanoyl-CoA + FAD <=> trans-Tetradec-2-enoyl-CoA + FADH2 (R03990, EC 1.3.3.6, 1.3.8.7, 1.3.8.8, 1.3.8.9). Catalysed by acyl-CoA oxidase: ACOX3, ACOX1; acyl-CoA dehydrogenase: ACADM; long-chain-acyl-CoA dehydrogenase: ACADL; very long chain acyl-CoA dehydrogenase: ACADVL.
6) trans-Tetradec-2-enoyl-CoA <=> (S)-3-Hydroxytetradecanoyl-CoA. (S)-3-Hydroxytetradecanoyl-CoA <=> trans-Tetradec-2-enoyl-CoA + H2O (R04740, EC 4.2.1.17). Catalysed by enoyl-CoA hydratase: ECHS1; enoyl-CoA hydratase / 3-hydroxyacyl-CoA dehydrogenase / 3,2-trans-enoyl-CoA isomerase: EHHADH; enoyl-CoA hydratase / long-chain 3-hydroxyacyl-CoA dehydrogenase: HADHA.
7) (S)-3-Hydroxytetradecanoyl-CoA <=> 3-Oxotetradecanoyl-CoA. (S)-3-Hydroxytetradecanoyl-CoA + NAD+ <=> 3-Oxotetradecanoyl-CoA + NADH (R04739, EC 1.1.1.211, 1.1.1.35). Catalysed by 3-hydroxyacyl-CoA dehydrogenase: HADH; enoyl-CoA hydratase / 3-hydroxyacyl-CoA dehydrogenase / 3,2-trans-enoyl-CoA isomerase: EHHADH; enoyl-CoA hydratase / long-chain 3-hydroxyacyl-CoA dehydrogenase: HADHA.
8) 3-Oxotetradecanoyl-CoA <=> Lauroyl-CoA + Acetyl-CoA. Lauroyl-CoA + Acetyl-CoA <=> CoA + 3-Oxotetradecanoyl-CoA (R03858, EC 2.3.1.16). Catalysed by acetyl-CoA acyltransferase 2: ACAA2; acetyl-CoA acyltransferase: HADHB; acetyl-CoA acyltransferase 1: ACAA1.
9) Lauroyl-CoA <=> 2-trans-Dodecenoyl-CoA. Lauroyl-CoA + FAD <=> 2-trans-Dodecenoyl-CoA + FADH2 (R03857, EC 1.3.3.6, 1.3.8.7, 1.3.8.8). Catalysed by acyl-CoA oxidase: ACOX3, ACOX1; acyl-CoA dehydrogenase: ACADM; long-chain-acyl-CoA dehydrogenase: ACADL.
10) 2-trans-Dodecenoyl-CoA <=> (S)-3-Hydroxydodecanoyl-CoA. (S)-3-Hydroxydodecanoyl-CoA <=> 2-trans-Dodecenoyl-CoA + H2O (R04170, EC 4.2.1.17). Catalysed by enoyl-CoA hydratase: ECHS1; enoyl-CoA hydratase / 3-hydroxyacyl-CoA dehydrogenase / 3,2-trans-enoyl-CoA isomerase: EHHADH; enoyl-CoA hydratase / long-chain 3-hydroxyacyl-CoA dehydrogenase: HADHA.
11) (S)-3-Hydroxydodecanoyl-CoA <=> 3-Oxododecanoyl-CoA. (S)-3-Hydroxydodecanoyl-CoA + NAD+ <=> 3-Oxododecanoyl-CoA + NADH + H+ (R04741, EC 1.1.1.211, 1.1.1.35). Catalysed by 3-hydroxyacyl-CoA dehydrogenase: HADH; enoyl-CoA hydratase / 3-hydroxyacyl-CoA dehydrogenase / 3,2-trans-enoyl-CoA isomerase: EHHADH; enoyl-CoA hydratase / long-chain 3-hydroxyacyl-CoA dehydrogenase: HADHA.
12) 3-Oxododecanoyl-CoA <=> Decanoyl-CoA + Acetyl-CoA. Decanoyl-CoA + Acetyl-CoA <=> CoA + 3-Oxododecanoyl-CoA (R04742, EC 2.3.1.16). Catalysed by acetyl-CoA acyltransferase 2: ACAA2; acetyl-CoA acyltransferase: HADHB; acetyl-CoA acyltransferase 1: ACAA1.
13) Decanoyl-CoA <=> trans-Dec-2-enoyl-CoA. Decanoyl-CoA + FAD <=> trans-Dec-2-enoyl-CoA + FADH2 (R04754, EC 1.3.3.6, 1.3.8.7, 1.3.8.8). Catalysed by acyl-CoA oxidase: ACOX3, ACOX1; acyl-CoA dehydrogenase: ACADM; long-chain-acyl-CoA dehydrogenase: ACADL.
14) trans-Dec-2-enoyl-CoA <=> (S)-Hydroxydecanoyl-CoA. (S)-Hydroxydecanoyl-CoA <=> trans-Dec-2-enoyl-CoA + H2O (R04744, EC 4.2.1.17). Catalysed by enoyl-CoA hydratase: ECHS1; enoyl-CoA hydratase / 3-hydroxyacyl-CoA dehydrogenase / 3,2-trans-enoyl-CoA isomerase: EHHADH; enoyl-CoA hydratase / long-chain 3-hydroxyacyl-CoA dehydrogenase: HADHA.
15) (S)-Hydroxydecanoyl-CoA <=> 3-Oxodecanoyl-CoA. (S)-Hydroxydecanoyl-CoA + NAD+ <=> 3-Oxodecanoyl-CoA + NADH + H+ (R04743, EC 1.1.1.211, 1.1.1.35). Catalysed by 3-hydroxyacyl-CoA dehydrogenase: HADH; enoyl-CoA hydratase / 3-hydroxyacyl-CoA dehydrogenase / 3,2-trans-enoyl-CoA isomerase: EHHADH; enoyl-CoA hydratase / long-chain 3-hydroxyacyl-CoA dehydrogenase: HADHA.
16) 3-Oxodecanoyl-CoA <=> Octanoyl-CoA + Acetyl-CoA. Octanoyl-CoA + Acetyl-CoA <=> CoA + 3-Oxodecanoyl-CoA (R03778, EC 2.3.1.16). Catalysed by acetyl-CoA acyltransferase 2: ACAA2; acetyl-CoA acyltransferase: HADHB; acetyl-CoA acyltransferase 1: ACAA1.
17) Octanoyl-CoA <=> trans-Oct-2-enoyl-CoA. Octanoyl-CoA + FAD <=> trans-Oct-2-enoyl-CoA + FADH2 (R03777, EC 1.3.3.6, 1.3.8.7, 1.3.8.8). Catalysed by acyl-CoA oxidase: ACOX3, ACOX1; acyl-CoA dehydrogenase: ACADM; long-chain-acyl-CoA dehydrogenase: ACADL.
18) trans-Oct-2-enoyl-CoA <=> (S)-3-Hydroxyoctanoyl-CoA. (S)-3-Hydroxyoctanoyl-CoA <=> trans-Oct-2-enoyl-CoA + H2O (R04746, EC 4.2.1.17). Catalysed by enoyl-CoA hydratase: ECHS1; enoyl-CoA hydratase / 3-hydroxyacyl-CoA dehydrogenase / 3,2-trans-enoyl-CoA isomerase: EHHADH; enoyl-CoA hydratase / long-chain 3-hydroxyacyl-CoA dehydrogenase: HADHA.
19) (S)-3-Hydroxyoctanoyl-CoA <=> 3-Oxooctanoyl-CoA. (S)-3-Hydroxyoctanoyl-CoA + NAD+ <=> 3-Oxooctanoyl-CoA + NADH + H+ (R04745, EC 1.1.1.211, 1.1.1.35). Catalysed by 3-hydroxyacyl-CoA dehydrogenase: HADH; enoyl-CoA hydratase / 3-hydroxyacyl-CoA dehydrogenase / 3,2-trans-enoyl-CoA isomerase: EHHADH; enoyl-CoA hydratase / long-chain 3-hydroxyacyl-CoA dehydrogenase: HADHA.
20) 3-Oxooctanoyl-CoA <=> Hexanoyl-CoA + Acetyl-CoA. Hexanoyl-CoA + Acetyl-CoA <=> CoA + 3-Oxooctanoyl-CoA (R04747, EC 2.3.1.16). Catalysed by acetyl-CoA acyltransferase 2: ACAA2; acetyl-CoA acyltransferase: HADHB; acetyl-CoA acyltransferase 1: ACAA1.
21) Hexanoyl-CoA <=> trans-Hex-2-enoyl-CoA. Hexanoyl-CoA + FAD <=> trans-Hex-2-enoyl-CoA + FADH2 (R04751, EC 1.3.3.6, 1.3.8.1, 1.3.8.5, 1.3.8.7, 1.3.8.8). Catalysed by acyl-CoA oxidase: ACOX3, ACOX1; butyryl-CoA dehydrogenase: ACADS (123625919); acyl-CoA dehydrogenase: ACADM; long-chain-acyl-CoA dehydrogenase: ACADL; short-chain 2-methylacyl-CoA dehydrogenase: ACADSB (123649947).
22) trans-Hex-2-enoyl-CoA <=> (S)-Hydroxyhexanoyl-CoA. (S)-Hydroxyhexanoyl-CoA <=> trans-Hex-2-enoyl-CoA + H2O (R04749, EC 4.2.1.17). Catalysed by enoyl-CoA hydratase: ECHS1; enoyl-CoA hydratase / 3-hydroxyacyl-CoA dehydrogenase / 3,2-trans-enoyl-CoA isomerase: EHHADH; enoyl-CoA hydratase / long-chain 3-hydroxyacyl-CoA dehydrogenase: HADHA.
23) (S)-Hydroxyhexanoyl-CoA <=> 3-Oxohexanoyl-CoA. (S)-Hydroxyhexanoyl-CoA + NAD+ <=> 3-Oxohexanoyl-CoA + NADH + H+ (R04748, EC 1.1.1.211, 1.1.1.35). Catalysed by 3-hydroxyacyl-CoA dehydrogenase: HADH; enoyl-CoA hydratase / 3-hydroxyacyl-CoA dehydrogenase / 3,2-trans-enoyl-CoA isomerase: EHHADH; enoyl-CoA hydratase / long-chain 3-hydroxyacyl-CoA dehydrogenase: HADHA.
24) 3-Oxohexanoyl-CoA <=> Butanoyl-CoA + Acetyl-CoA. Acetyl-CoA + Butanoyl-CoA <=> CoA + 3-Oxohexanoyl-CoA (R01177, EC 2.3.1.16, 2.3.1.9). Catalysed by acetyl-CoA C-acetyltransferase: ACAT2 (123633426), ACAT1 (123641739); acetyl-CoA acyltransferase 2: ACAA2; acetyl-CoA acyltransferase: HADHB; acetyl-CoA acyltransferase 1: ACAA1.
25) Butanoyl-CoA <=> Crotonoyl-CoA. Butanoyl-CoA + FAD <=> FADH2 + Crotonoyl-CoA (R01175, EC 1.3.3.6, 1.3.8.1, 1.3.8.7). Catalysed by acyl-CoA oxidase: ACOX3, ACOX1; butyryl-CoA dehydrogenase: ACADS; acyl-CoA dehydrogenase: ACADM; short-chain 2-methylacyl-CoA dehydrogenase: ACADSB.
26) Crotonoyl-CoA <=> (S)-3-Hydroxybutanoyl-CoA. (S)-3-Hydroxybutanoyl-CoA <=> Crotonoyl-CoA + H2O (R03026, EC 4.2.1.17). Catalysed by enoyl-CoA hydratase: ECHS1; enoyl-CoA hydratase / 3-hydroxyacyl-CoA dehydrogenase / 3,2-trans-enoyl-CoA isomerase: EHHADH; enoyl-CoA hydratase / long-chain 3-hydroxyacyl-CoA dehydrogenase: HADHA.
27) (S)-3-Hydroxybutanoyl-CoA <=> Acetoacetyl-CoA. (S)-3-Hydroxybutanoyl-CoA + NAD+ <=> Acetoacetyl-CoA + NADH + H+ (R01975, EC 1.1.1.35). Catalysed by 3-hydroxyacyl-CoA dehydrogenase: HADH; enoyl-CoA hydratase / 3-hydroxyacyl-CoA dehydrogenase / 3,2-trans-enoyl-CoA isomerase: EHHADH.
28) Acetoacetyl-CoA <=> Acetyl-CoA. 2 Acetyl-CoA <=> CoA + Acetoacetyl-CoA (R00238, EC 2.3.1.16, 2.3.1.9). Catalysed by acetyl-CoA C-acetyltransferase: ACAT2, ACAT1; acetyl-CoA acyltransferase 2: ACAA2; acetyl-CoA acyltransferase: HADHB; acetyl-CoA acyltransferase 1: ACAA1.

Reaction sequence 3:
1) Acyl-CoA + Acetyl-CoA => 3-Oxoacyl-CoA. Acyl-CoA + Acetyl-CoA <=> CoA + 3-Oxoacyl-CoA (R00391, EC 2.3.1.16). Catalysed by acetyl-CoA acyltransferase 2: ACAA2; acetyl-CoA acyltransferase: HADHB.
2) 3-Oxoacyl-CoA => (3S)-3-Hydroxyacyl-CoA. (3S)-3-Hydroxyacyl-CoA + NAD+ <=> 3-Oxoacyl-CoA + NADH + H+ (R01778, EC 1.1.1.211, 1.1.1.35). Catalysed by 3-hydroxyacyl-CoA dehydrogenase: HADH; enoyl-CoA hydratase / long-chain 3-hydroxyacyl-CoA dehydrogenase: HADHA.
3) (3S)-3-Hydroxyacyl-CoA => trans-2,3-Dehydroacyl-CoA. (3S)-3-Hydroxyacyl-CoA <=> trans-2,3-Dehydroacyl-CoA + H2O (R02685, EC 4.2.1.17). Catalysed by enoyl-CoA hydratase: ECHS1; enoyl-CoA hydratase / long-chain 3-hydroxyacyl-CoA dehydrogenase: HADHA.
4) trans-2,3-Dehydroacyl-CoA => Acyl-CoA. Acyl-CoA + NADP+ <=> trans-2,3-Dehydroacyl-CoA + NADPH + H+ (R07162, EC 1.3.1.38). Catalysed by mitochondrial enoyl-[acyl-carrier protein] reductase / trans-2-enoyl-CoA reductase: MECR.
5) From the substrate of step 1: Butanoyl-CoA + Acetyl-CoA <=> 3-Oxohexanoyl-CoA. Reaction R01177 (ACAT2, ACAT1, ACAA2, HADHB, ACAA1), as in step 24 of reaction sequence 2.
6) 3-Oxohexanoyl-CoA <=> (S)-Hydroxyhexanoyl-CoA. Reaction R04748 (HADH, EHHADH, HADHA), as in step 23 of reaction sequence 2.
7) (S)-Hydroxyhexanoyl-CoA <=> trans-Hex-2-enoyl-CoA. Reaction R04749 (ECHS1, EHHADH, HADHA), as in step 22 of reaction sequence 2.
8) trans-Hex-2-enoyl-CoA <=> Hexanoyl-CoA. trans-Hex-2-enoyl-CoA + NADPH + H+ <=> Hexanoyl-CoA + NADP+ (R06985, EC 1.3.1.38). Catalysed by mitochondrial enoyl-[acyl-carrier protein] reductase / trans-2-enoyl-CoA reductase: MECR.
9) Hexanoyl-CoA + Acetyl-CoA <=> 3-Oxooctanoyl-CoA. Reaction R04747 (ACAA2, HADHB, ACAA1), as in step 20 of reaction sequence 2.
10) 3-Oxooctanoyl-CoA <=> (S)-3-Hydroxyoctanoyl-CoA. Reaction R04745 (HADH, EHHADH, HADHA), as in step 19 of reaction sequence 2.
11) (S)-3-Hydroxyoctanoyl-CoA <=> trans-Oct-2-enoyl-CoA. Reaction R04746 (ECHS1, EHHADH, HADHA), as in step 18 of reaction sequence 2.
12) trans-Oct-2-enoyl-CoA <=> Octanoyl-CoA. Octanoyl-CoA + NADP+ <=> trans-Oct-2-enoyl-CoA + NADPH + H+ (R03776, EC 1.3.1.38). Catalysed by mitochondrial enoyl-[acyl-carrier protein] reductase / trans-2-enoyl-CoA reductase: MECR.
13) Octanoyl-CoA + Acetyl-CoA <=> 3-Oxodecanoyl-CoA. Reaction R03778 (ACAA2, HADHB, ACAA1), as in step 16 of reaction sequence 2.
14) 3-Oxodecanoyl-CoA <=> (S)-Hydroxydecanoyl-CoA. Reaction R04743 (HADH, EHHADH, HADHA), as in step 15 of reaction sequence 2.
15) (S)-Hydroxydecanoyl-CoA <=> trans-Dec-2-enoyl-CoA. Reaction R04744 (ECHS1, EHHADH, HADHA), as in step 14 of reaction sequence 2.
16) trans-Dec-2-enoyl-CoA <=> Decanoyl-CoA. Decanoyl-CoA + NADP+ <=> trans-Dec-2-enoyl-CoA + NADPH + H+ (R04753, EC 1.3.1.38). Catalysed by mitochondrial enoyl-[acyl-carrier protein] reductase / trans-2-enoyl-CoA reductase: MECR.
17) Decanoyl-CoA + Acetyl-CoA <=> 3-Oxododecanoyl-CoA. Reaction R04742 (ACAA2, HADHB, ACAA1), as in step 12 of reaction sequence 2.
18) 3-Oxododecanoyl-CoA <=> (S)-3-Hydroxydodecanoyl-CoA. Reaction R04741 (HADH, EHHADH, HADHA), as in step 11 of reaction sequence 2.
19) (S)-3-Hydroxydodecanoyl-CoA <=> 2-trans-Dodecenoyl-CoA. Reaction R04170 (ECHS1, EHHADH, HADHA), as in step 10 of reaction sequence 2.
20) 2-trans-Dodecenoyl-CoA <=> Lauroyl-CoA. Lauroyl-CoA + NADP+ <=> 2-trans-Dodecenoyl-CoA + NADPH + H+ (R03856, EC 1.3.1.38). Catalysed by mitochondrial enoyl-[acyl-carrier protein] reductase / trans-2-enoyl-CoA reductase: MECR.
21) Lauroyl-CoA + Acetyl-CoA <=> 3-Oxotetradecanoyl-CoA. Reaction R03858 (ACAA2, HADHB, ACAA1), as in step 8 of reaction sequence 2.
22) 3-Oxotetradecanoyl-CoA <=> (S)-3-Hydroxytetradecanoyl-CoA. Reaction R04739 (HADH, EHHADH, HADHA), as in step 7 of reaction sequence 2.
23) (S)-3-Hydroxytetradecanoyl-CoA <=> trans-Tetradec-2-enoyl-CoA. Reaction R04740 (ECHS1, EHHADH, HADHA), as in step 6 of reaction sequence 2.
24) trans-Tetradec-2-enoyl-CoA <=> Tetradecanoyl-CoA. Tetradecanoyl-CoA + NADP+ <=> trans-Tetradec-2-enoyl-CoA + NADPH + H+ (R03989, EC 1.3.1.38). Catalysed by mitochondrial enoyl-[acyl-carrier protein] reductase / trans-2-enoyl-CoA reductase: MECR.
25) Tetradecanoyl-CoA + Acetyl-CoA <=> 3-Oxopalmitoyl-CoA. Reaction R03991 (ACAA2, HADHB, ACAA1), as in step 4 of reaction sequence 2.
26) 3-Oxopalmitoyl-CoA <=> (S)-3-Hydroxyhexadecanoyl-CoA. Reaction R04737 (HADH, EHHADH, HADHA), as in step 3 of reaction sequence 2.
27) (S)-3-Hydroxyhexadecanoyl-CoA <=> trans-Hexadec-2-enoyl-CoA. Reaction R04738 (ECHS1, EHHADH, HADHA), as in step 2 of reaction sequence 2.
28) trans-Hexadec-2-enoyl-CoA <=> Palmitoyl-CoA. Palmitoyl-CoA + NADP+ <=> trans-Hexadec-2-enoyl-CoA + NADPH + H+ (R01278, EC 1.3.1.38). Catalysed by mitochondrial enoyl-[acyl-carrier protein] reductase / trans-2-enoyl-CoA reductase: MECR.

Reaction sequence 4:
1) trans,trans-Farnesyl diphosphate <=> Presqualene diphosphate. 2 trans,trans-Farnesyl diphosphate <=> Diphosphate + Presqualene diphosphate (R00702, EC 2.5.1.21). Catalysed by farnesyl-diphosphate farnesyltransferase: FDFT1 (123626545).
2) Presqualene diphosphate <=> Squalene. Presqualene diphosphate + NADPH + H+ <=> Diphosphate + Squalene + NADP+ (R02872, EC 2.5.1.21). Catalysed by farnesyl-diphosphate farnesyltransferase: FDFT1.
3) Squalene <=> (S)-2,3-Epoxysqualene. Squalene + Oxygen + [Reduced NADPH---hemoprotein reductase] <=> (S)-2,3-Epoxysqualene + [Oxidized NADPH---hemoprotein reductase] + H2O (R02874, EC 1.14.14.17). Catalysed by squalene monooxygenase: 123626491, SQLE (123645008).
4) (S)-2,3-Epoxysqualene <=> Lanosterol (R03199, EC 5.4.99.7). Catalysed by lanosterol synthase: LSS (123630831).
5) Lanosterol <=> 4,4-Dimethyl-5alpha-cholesta-8,14,24-trien-3beta-ol. Lanosterol + 3 [Reduced NADPH---hemoprotein reductase] + 3 Oxygen <=> 4,4-Dimethyl-5alpha-cholesta-8,14,24-trien-3beta-ol + Formate + 3 [Oxidized NADPH---hemoprotein reductase] + 4 H2O (R05640, EC 1.14.14.154). Catalysed by sterol 14alpha-demethylase: 123647306.
6) 4,4-Dimethyl-5alpha-cholesta-8,14,24-trien-3beta-ol <=> 14-Demethyllanosterol. 14-Demethyllanosterol + NADP+ <=> 4,4-Dimethyl-5alpha-cholesta-8,14,24-trien-3beta-ol + NADPH + H+ (R05639, EC 1.3.1.70). Catalysed by Delta14-sterol reductase: TM7SF2 (123641388); Delta14-sterol reductase (lamin-B receptor): LBR (123627516).
7) 14-Demethyllanosterol <=> 4alpha-Methylzymosterol-4-carboxylate. 14-Demethyllanosterol + 6 Ferrocytochrome b5 + 3 Oxygen + 6 H+ <=> 4alpha-Methylzymosterol-4-carboxylate + 6 Ferricytochrome b5 + 4 H2O (R07509, EC 1.14.18.9). Catalysed by methylsterol monooxygenase: MSMO1 (123638713).
8) 4alpha-Methylzymosterol-4-carboxylate <=> 3-Keto-4-methylzymosterol. 4alpha-Methylzymosterol-4-carboxylate + NADP+ <=> 3-Keto-4-methylzymosterol + NADPH + H+ + CO2 (R07494, EC 1.1.1.170). Catalysed by sterol-4alpha-carboxylate 3-dehydrogenase (decarboxylating): NSDHL (123628689).
9) 3-Keto-4-methylzymosterol <=> 4alpha-Methylzymosterol. 3-Keto-4-methylzymosterol + NADPH + H+ <=> 4alpha-Methylzymosterol + NADP+ (R07495, EC 1.1.1.270). Catalysed by 17beta-estradiol 17-dehydrogenase / 3beta-hydroxysteroid 3-dehydrogenase: HSD17B7 (123635243).
10) 4alpha-Methylzymosterol <=> 4alpha-Carboxy-5alpha-cholesta-8,24-dien-3beta-ol. 4alpha-Methylzymosterol + 6 Ferrocytochrome b5 + 3 Oxygen + 6 H+ <=> 4alpha-Carboxy-5alpha-cholesta-8,24-dien-3beta-ol + 6 Ferricytochrome b5 + 4 H2O (R12403, EC 1.14.18.9). Catalysed by methylsterol monooxygenase: MSMO1.
11) 4alpha-Carboxy-5alpha-cholesta-8,24-dien-3beta-ol <=> Zymosterone. 4alpha-Carboxy-5alpha-cholesta-8,24-dien-3beta-ol + NADP+ <=> Zymosterone + NADPH + H+ + CO2 (R12404, EC 1.1.1.170). Catalysed by sterol-4alpha-carboxylate 3-dehydrogenase (decarboxylating): NSDHL.
12) Zymosterone <=> Zymosterol. Zymosterone + NADPH + H+ <=> Zymosterol + NADP+ (R12405, EC 1.1.1.270). Catalysed by 17beta-estradiol 17-dehydrogenase / 3beta-hydroxysteroid 3-dehydrogenase: HSD17B7.
13) Zymosterol <=> 5alpha-Cholest-8-en-3beta-ol. Zymosterol + NADPH + H+ <=> 5alpha-Cholest-8-en-3beta-ol + NADP+ (R07498, EC 1.3.1.72). Catalysed by Delta24-sterol reductase: DHCR24 (123635605).
14) 5alpha-Cholest-8-en-3beta-ol <=> Lathosterol. Lathosterol <=> 5alpha-Cholest-8-en-3beta-ol (R03353, EC 5.3.3.5). Catalysed by cholestenol Delta-isomerase: EBP (123628354).
15) Lathosterol <=> 7-Dehydrocholesterol. Lathosterol + 2 Ferrocytochrome b5 + Oxygen + 2 H+ <=> 7-Dehydrocholesterol + 2 Ferricytochrome b5 + 2 H2O (R07215, EC 1.14.19.20). Catalysed by Delta7-sterol 5-desaturase: SC5D (123641240).
16) 7-Dehydrocholesterol <=> Cholesterol. Cholesterol + NAD+ <=> 7-Dehydrocholesterol + NADH + H+ (R01451, EC 1.3.1.21). Catalysed by 7-dehydrocholesterol reductase: DHCR7 (123642791). Alternatively: Cholesterol + NADP+ <=> 7-Dehydrocholesterol + NADPH + H+ (R01456, EC 1.3.1.21). Catalysed by 7-dehydrocholesterol reductase: DHCR7.

The pathway described above: Metabolic pathways - Lemur catta (Ring-tailed lemur)
KEGG pathway lcat01100
Class: Pathway map
